dZTP biosynthesis in an organism or community that the file does not name
Subsystem of filtered-Reactions.tbl (DriesClose/Validation-PaRMMoSaHN), a genome-scale metabolic model of an organism or community that the file does not name. It holds 14 reactions and 1 gene.

- ATP + 2'-Deoxy-5-hydroxymethylcytidine-5'-diphosphate ⇌ ADP + 2'-Deoxy-5-hydroxymethylcytidine-5'-triphosphate in the cytosol. ATP:2'-deoxy-5-hydroxymethylcytidine-5'-diphosphate phosphotransferase (EC 2.7.4.6), encoded by BCPNCO_15880.
- ATP + UDP ⇌ ADP + UTP in the cytosol. ATP:UDP phosphotransferase (EC 2.7.4.6), encoded by BCPNCO_15880.
- ATP + GDP ⇌ ADP + GTP in the cytosol. ATP:GDP phosphotransferase (EC 2.7.4.6), encoded by BCPNCO_15880.
- ATP + NDP ⇌ ADP + NTP in the cytosol. ATP:nucleoside-diphosphate phosphotransferase (EC 2.7.4.6), encoded by BCPNCO_15880.
- ATP + CDP ⇌ ADP + CTP in the cytosol. ATP:CDP phosphotransferase (EC 2.7.4.6), encoded by BCPNCO_15880.
- ATP + IDP ⇌ ADP + ITP in the cytosol. ATP:IDP phosphotransferase (EC 2.7.4.6), encoded by BCPNCO_15880.
- Adenylosuccinate ⇌ AMP + Fumarate in the cytosol. N6-(1,2-dicarboxyethyl)AMP AMP-lyase (fumarate-forming) (EC 4.3.2.2), no gene assigned.
- SAICAR ⇌ H+ + Fumarate + AICAR in the cytosol. 1-(5'-Phosphoribosyl)-5-amino-4-(N-succinocarboxamide)-imidazole AMP-lyase (EC 4.3.2.2), no gene assigned.
- ATP + dADP ⇌ ADP + dATP in the cytosol. ATP:dADP phosphotransferase (EC 2.7.4.6), encoded by BCPNCO_15880.
- ATP + dGDP ⇌ ADP + dGTP in the cytosol. ATP:dGDP phosphotransferase (EC 2.7.4.6), encoded by BCPNCO_15880.
- ATP + dTDP ⇌ ADP + TTP in the cytosol. ATP:dTDP phosphotransferase (EC 2.7.4.6), encoded by BCPNCO_15880.
- ATP + dCDP ⇌ ADP + dCTP in the cytosol. ATP:dCDP phosphotransferase (EC 2.7.4.6), encoded by BCPNCO_15880.
- ATP + dUDP ⇌ ADP + dUTP in the cytosol. ATP:dUDP phosphotransferase (EC 2.7.4.6), encoded by BCPNCO_15880.
- ATP + dIDP ⇌ ADP + dITP in the cytosol. ATP:dIDP phosphotransferase (EC 2.7.4.6), encoded by BCPNCO_15880.